Aliivibrio_sp_A26_bc70_testmultiplegenomes (TheMEMOLab/SalmonMicrobialGenomeAtlas_SMGA): Pyruvate metabolism
Organism: an organism or community that the file does not name
11 reactions and 11 genes.
The model file names no subsystems; reactions are grouped by the subsystem or pathway that their identifiers have in BiGG, VMH, KEGG or MetaCyc, so a group may be only a fragment of its pathway.

1. Acetyl phosphate phosphohydrolase, EC 3.6.1.7
   H2O + Acetyl phosphate → H+ + Phosphate + Acetate  (cytosol)
   Genes: Aliivibrio_sp._A26_bc70__testmultiplegenomes.RAST.CDS.1275

2. phosphate oxaloacetate carboxy lyase adding phosphatephosphoenolpyruvate forming, EC 4.1.1.31
   H+ + Phosphate + Oxaloacetate ⇌ H2O + CO2 + Phosphoenolpyruvate  (cytosol)
   Genes: Aliivibrio_sp._A26_bc70__testmultiplegenomes.RAST.CDS.380

3. S lactaldehyde NAD plus oxidoreductase, EC 1.2.1.-, 1.2.1.21, 1.2.1.22
   H2O + NAD+ + L-Lactaldehyde ⇌ 2 H+ + NADH + L-Lactate  (cytosol)
   Genes: Aliivibrio_sp._A26_bc70__testmultiplegenomes.RAST.CDS.2188

4. S Lactoylglutathione hydrolase, EC 3.1.2.6
   H2O + lgt_S → H+ + Reduced glutathione + D-Lactate  (cytosol)
   Genes: Aliivibrio_sp._A26_bc70__testmultiplegenomes.RAST.CDS.740

5. S Lactoylglutathione methylglyoxal lyase isomerizing, EC 4.4.1.5
   lgt_S ⇌ Reduced glutathione + Methylglyoxal  (cytosol)
   Genes: Aliivibrio_sp._A26_bc70__testmultiplegenomes.RAST.CDS.1926

6. Lactate NAD plus oxidoreductase, EC 1.1.1.28
   NAD+ + D-Lactate ⇌ H+ + Pyruvate + NADH  (cytosol)
   Genes: Aliivibrio_sp._A26_bc70__testmultiplegenomes.RAST.CDS.1800

7. ATP pyruvate water phosphotransferase, EC 2.7.9.2
   ATP + H2O + Pyruvate → 3 H+ + Phosphate + AMP + Phosphoenolpyruvate  (cytosol)
   Genes: Aliivibrio_sp._A26_bc70__testmultiplegenomes.RAST.CDS.1609

8. Acetyl CoA formate C acetyltransferase, EC 2.3.1.54
   Pyruvate + CoA → Acetyl-CoA + Formate  (cytosol)
   Genes: Aliivibrio_sp._A26_bc70__testmultiplegenomes.RAST.CDS.1114

9. acetyl CoA glyoxylate C acetyltransferase thioester hydrolysing carboxymethyl forming, EC 2.3.3.9, 4.1.3.2
   H2O + Acetyl-CoA + Glyoxylate → H+ + CoA + L-Malate  (cytosol)
   Genes: Aliivibrio_sp._A26_bc70__testmultiplegenomes.RAST.CDS.705

10. S malate NAD plus oxidoreductase decarboxylating, EC 1.1.1.38, 1.1.1.39
   NAD+ + L-Malate → Pyruvate + CO2 + NADH  (cytosol)
   Genes: Aliivibrio_sp._A26_bc70__testmultiplegenomes.RAST.CDS.1196

11. S Malate NADP plus oxidoreductaseoxaloacetate decarboxylating, EC 1.1.1.40
   NADP+ + L-Malate → Pyruvate + CO2 + NADPH  (cytosol)
   Genes: Aliivibrio_sp._A26_bc70__testmultiplegenomes.RAST.CDS.419